Toluene degradation - Agrococcus sp. Marseille-Q4369
KEGG pathway agro00623
Organism: Agrococcus sp. Marseille-Q4369 (Prokaryotes > Bacteria > Actinomycetota > Agrococcus)
Projected from a reference pathway through KEGG orthologs, so not all of it need apply to this organism.
Class: Metabolism > Xenobiotics biodegradation and metabolism

## Reactions
3-Cresol => 2,3-Dihydroxytoluene. 3-Cresol + Oxygen + NADPH + H+ <=> 2,3-Dihydroxytoluene + NADP+ + H2O (R03566, EC 1.14.13.7). Catalysed by phenol 2-monooxygenase (NADPH): JSQ78_13065.
3-Chloro-2-methyldienelactone => 3-Chloro-2-methylmaleylacetate. 3-Chloro-2-methyldienelactone + H2O <=> 3-Chloro-2-methylmaleylacetate (R09220, EC 3.1.1.45). Catalysed by carboxymethylenebutenolidase: JSQ78_09860.
2-Chloro-5-methyl-cis-dienelactone => 2-Chloro-5-methylmaleylacetate. 2-Chloro-5-methyl-cis-dienelactone + H2O <=> 2-Chloro-5-methylmaleylacetate (R09222, EC 3.1.1.45). Catalysed by carboxymethylenebutenolidase: JSQ78_09860.
